One subsystem of Gut microbiome atlas model msp_1038, a genome-scale metabolic model of Blautia sp. 2789STDY5608796 & sp. 2789STDY5608848 (metagenomic species pangenome msp_1038): 5 reactions.
The model file names no subsystems; reactions are grouped by the subsystem or pathway that their identifiers have in BiGG, VMH, KEGG or MetaCyc, so a group may be only a fragment of its pathway.

reaction | equation | compartment | EC | gene rule | PMID
L-Tryptophan:2-oxoglutarate aminotransferase | 2-Oxoglutarate + L-Tryptophan <=> L-Glutamate + Indolepyruvate | cytosol | 2.6.1.27 | - | -
5-Hydroxy-L-tryptophan:2-oxoglutarate aminotransferase | 2-Oxoglutarate + 5-Hydroxy-L-tryptophan <=> L-Glutamate + 5-Hydroxyindolepyruvate | cytosol | 2.6.1.27 | - | -
Indole-3-acetaldehyde:NAD+ oxidoreductase | H2O + NAD + Indoleacetaldehyde => NADH + 2 H+ + Indoleacetate | cytosol | 1.2.1.3 | - | -
5-Hydroxyindoleacetaldehyde:NAD+ oxidoreductase | H2O + NAD + 5-Hydroxyindoleacetaldehyde => NADH + 2 H+ + 5-Hydroxyindoleacetate | cytosol | 1.2.1.3 | - | -
5-Hydroxykynurenine:2-oxoglutarate aminotransferase | 5-Hydroxykynurenine + 2-Oxo acid <=> H+ + 4-(2-Amino-5-hydroxyphenyl)-2,4-dioxobutanoate + Amino acid | cytosol | 2.6.1.27 | - | -

Subsystem: Tryptophan metabolism